One subsystem of AGORA2 Streptococcus sp HPH0090, a genome-scale metabolic model of Streptococcus sp HPH0090, version 2.01: 9 reactions and 7 genes.

1. aspartate kinase, irreversible
   L-aspartate + ATP => 4-Phospho-L-aspartate + ADP  (cytosol)
   Genes: HMPREF1481_RS06905

2. aspartate-semialdehyde dehydrogenase, EC 1.2.1.11
   L-Aspartate 4-semialdehyde + NADP+ + phosphate <=> 4-Phospho-L-aspartate + H+ + NADPH  (cytosol)
   Genes: HMPREF1481_RS03840

3. homoserine dehydrogenase (NADH), EC 1.1.1.3
   L-homoserine + NAD+ <=> L-Aspartate 4-semialdehyde + H+ + NADH  (cytosol)
   Genes: HMPREF1481_RS02470

4. homoserine dehydrogenase (NADPH), EC 1.1.1.3
   L-homoserine + NADP+ <=> L-Aspartate 4-semialdehyde + H+ + NADPH  (cytosol)
   Genes: HMPREF1481_RS02470

5. homoserine kinase, EC 2.7.1.39
   ATP + L-homoserine => ADP + H+ + O-phosphonato-L-homoserine(2-)  (cytosol)
   Genes: HMPREF1481_RS02475

6. Threonine Synthase, EC 4.2.3.1
   H2O + O-phosphonato-L-homoserine(2-) => phosphate + L-threonine  (cytosol)
   Genes: HMPREF1481_RS08675

7. L-Threonine Deaminase, EC 4.3.1.19
   L-threonine => 2-Oxobutanoate + Ammonium  (cytosol)
   Genes: HMPREF1481_RS06720

8. Phosphoserine Phosphatase (L-Serine), EC 3.1.3.3
   H2O + O-Phospho-L-serine => phosphate + L-serine  (cytosol)
   Genes: HMPREF1481_RS03950

9. Glycine Hydroxymethyltransferase, Reversible, EC 2.1.2.1
   L-serine + 5,6,7,8-Tetrahydrofolate <=> Glycine + H2O + 5,10-Methylenetetrahydrofolate  (cytosol)

Subsystem: Glycine, serine, alanine, and threonine metabolism